Biosynthesis of amino acids - Clostridium scindens
KEGG pathway csci01230
Organism: Clostridium scindens (Prokaryotes > Bacteria > Clostridia > Lachnoclostridium)
Derived from the reference map by orthology, which does not show that the pathway is active here.
Class: Pathway map

[Valine/isoleucine biosynthesis, pyruvate => valine / 2-oxobutanoate => isoleucine (module M00019, complete in this genome)]
1) Pyruvate => (S)-2-Acetolactate. (S)-2-Acetolactate + CO2 <=> 2 Pyruvate (R00226, EC 2.2.1.6). Catalysed by acetolactate synthase I/II/III large subunit: ilvB_1 (HDCHBGLK_02849), ilvB_2 (HDCHBGLK_03395); acetolactate synthase I/III small subunit: ilvH_1 (HDCHBGLK_03144), ilvH_2 (HDCHBGLK_03394).
2) (S)-2-Acetolactate <=> 3-Hydroxy-3-methyl-2-oxobutanoic acid (R05071, EC 1.1.1.86). Catalysed by ketol-acid reductoisomerase: ilvC (HDCHBGLK_03143).
3) 3-Hydroxy-3-methyl-2-oxobutanoic acid => (R)-2,3-Dihydroxy-3-methylbutanoate. (R)-2,3-Dihydroxy-3-methylbutanoate + NADP+ <=> 3-Hydroxy-3-methyl-2-oxobutanoic acid + NADPH + H+ (R04440, EC 1.1.1.86). Catalysed by ketol-acid reductoisomerase: ilvC.
  Alternative to steps 2-3: (S)-2-Acetolactate => (R)-2,3-Dihydroxy-3-methylbutanoate. (R)-2,3-Dihydroxy-3-methylbutanoate + NADP+ <=> (S)-2-Acetolactate + NADPH + H+ (R04439, EC 1.1.1.86). Catalysed by ketol-acid reductoisomerase: ilvC.
4) (R)-2,3-Dihydroxy-3-methylbutanoate => 3-Methyl-2-oxobutanoic acid. (R)-2,3-Dihydroxy-3-methylbutanoate <=> 3-Methyl-2-oxobutanoic acid + H2O (R04441, EC 4.2.1.9). Catalysed by dihydroxy-acid dehydratase: ilvD (HDCHBGLK_02848).
5) 3-Methyl-2-oxobutanoic acid <=> L-Valine. L-Valine + 2-Oxoglutarate <=> 3-Methyl-2-oxobutanoic acid + L-Glutamate (R01214, EC 2.6.1.42). Catalysed by branched-chain amino acid aminotransferase: ilvE (HDCHBGLK_03393).
6) New starting compound: 2-Oxobutanoate => (S)-2-Aceto-2-hydroxybutanoate. Pyruvate + 2-Oxobutanoate <=> (S)-2-Aceto-2-hydroxybutanoate + CO2 (R08648, EC 2.2.1.6). Catalysed by acetolactate synthase I/II/III large subunit: ilvB_1, ilvB_2; acetolactate synthase I/III small subunit: ilvH_1, ilvH_2.
7) (S)-2-Aceto-2-hydroxybutanoate <=> (R)-3-Hydroxy-3-methyl-2-oxopentanoate (R05069, EC 1.1.1.86). Catalysed by ketol-acid reductoisomerase: ilvC.
8) (R)-3-Hydroxy-3-methyl-2-oxopentanoate => (R)-2,3-Dihydroxy-3-methylpentanoate. (R)-2,3-Dihydroxy-3-methylpentanoate + NADP+ <=> (R)-3-Hydroxy-3-methyl-2-oxopentanoate + NADPH + H+ (R05068, EC 1.1.1.86). Catalysed by ketol-acid reductoisomerase: ilvC.
9) (R)-2,3-Dihydroxy-3-methylpentanoate => (S)-3-Methyl-2-oxopentanoic acid. (R)-2,3-Dihydroxy-3-methylpentanoate <=> (S)-3-Methyl-2-oxopentanoic acid + H2O (R05070, EC 4.2.1.9). Catalysed by dihydroxy-acid dehydratase: ilvD.
10) (S)-3-Methyl-2-oxopentanoic acid <=> L-Isoleucine. L-Isoleucine + 2-Oxoglutarate <=> (S)-3-Methyl-2-oxopentanoic acid + L-Glutamate (R02199, EC 2.6.1.42). Catalysed by branched-chain amino acid aminotransferase: ilvE.

[Lysine biosynthesis, DAP aminotransferase pathway, aspartate => lysine (module M00527, complete in this genome)]
1) L-Aspartate => 4-Phospho-L-aspartate. ATP + L-Aspartate <=> ADP + 4-Phospho-L-aspartate (R00480, EC 2.7.2.4). Catalysed by aspartate kinase: lysC_1 (HDCHBGLK_00025), yclM (HDCHBGLK_03060), lysC_2 (HDCHBGLK_03727).
2) 4-Phospho-L-aspartate => L-Aspartate 4-semialdehyde. L-Aspartate 4-semialdehyde + Orthophosphate + NADP+ <=> 4-Phospho-L-aspartate + NADPH + H+ (R02291, EC 1.2.1.11). Catalysed by aspartate-semialdehyde dehydrogenase: asd (HDCHBGLK_03225).
3) L-Aspartate 4-semialdehyde => (2S,4S)-4-Hydroxy-2,3,4,5-tetrahydrodipicolinate. L-Aspartate 4-semialdehyde + Pyruvate <=> (2S,4S)-4-Hydroxy-2,3,4,5-tetrahydrodipicolinate + H2O (R10147, EC 4.3.3.7). Catalysed by 4-hydroxy-tetrahydrodipicolinate synthase: dapA (HDCHBGLK_00037).
4) (2S,4S)-4-Hydroxy-2,3,4,5-tetrahydrodipicolinate => 2,3,4,5-Tetrahydrodipicolinate. 2,3,4,5-Tetrahydrodipicolinate + NAD+ + H2O <=> (2S,4S)-4-Hydroxy-2,3,4,5-tetrahydrodipicolinate + NADH + H+ (R04198, EC 1.17.1.8). Catalysed by 4-hydroxy-tetrahydrodipicolinate reductase: dapB_1 (HDCHBGLK_00036), dapB_2 (HDCHBGLK_00342). Alternatively: 2,3,4,5-Tetrahydrodipicolinate + NADP+ + H2O <=> (2S,4S)-4-Hydroxy-2,3,4,5-tetrahydrodipicolinate + NADPH + H+ (R04199, EC 1.17.1.8). Catalysed by 4-hydroxy-tetrahydrodipicolinate reductase: dapB_1, dapB_2.
5) 2,3,4,5-Tetrahydrodipicolinate => LL-2,6-Diaminoheptanedioate. LL-2,6-Diaminoheptanedioate + 2-Oxoglutarate <=> 2,3,4,5-Tetrahydrodipicolinate + L-Glutamate + H2O (R07613, EC 2.6.1.83). Catalysed by LL-diaminopimelate aminotransferase: dapL (HDCHBGLK_01658).
6) LL-2,6-Diaminoheptanedioate <=> meso-2,6-Diaminoheptanedioate (R02735, EC 5.1.1.7). Catalysed by diaminopimelate epimerase: dapF_1 (HDCHBGLK_01657), dapF_2 (HDCHBGLK_02191).
7) meso-2,6-Diaminoheptanedioate => L-Lysine. meso-2,6-Diaminoheptanedioate <=> L-Lysine + CO2 (R00451, EC 4.1.1.20). Catalysed by diaminopimelate decarboxylase: lysA (HDCHBGLK_02900).

[Histidine biosynthesis, PRPP => histidine (module M00026, complete in this genome)]
1) 5-Phospho-alpha-D-ribose 1-diphosphate => 1-(5-Phospho-D-ribosyl)-ATP. 1-(5-Phospho-D-ribosyl)-ATP + Diphosphate <=> ATP + 5-Phospho-alpha-D-ribose 1-diphosphate (R01071, EC 2.4.2.17). Catalysed by ATP phosphoribosyltransferase: hisG (HDCHBGLK_03071); ATP phosphoribosyltransferase regulatory subunit: hisZ (HDCHBGLK_03072).
2) 1-(5-Phospho-D-ribosyl)-ATP => Phosphoribosyl-AMP. 1-(5-Phospho-D-ribosyl)-ATP + H2O <=> Phosphoribosyl-AMP + Diphosphate (R04035, EC 3.6.1.31). Catalysed by phosphoribosyl-AMP cyclohydrolase / phosphoribosyl-ATP pyrophosphohydrolase: hisI (HDCHBGLK_03068).
3) Phosphoribosyl-AMP => 5-(5-Phospho-D-ribosylaminoformimino)-1-(5-phosphoribosyl)-imidazole-4-carboxamide. Phosphoribosyl-AMP + H2O <=> 5-(5-Phospho-D-ribosylaminoformimino)-1-(5-phosphoribosyl)-imidazole-4-carboxamide (R04037, EC 3.5.4.19). Catalysed by phosphoribosyl-AMP cyclohydrolase / phosphoribosyl-ATP pyrophosphohydrolase: hisI.
4) 5-(5-Phospho-D-ribosylaminoformimino)-1-(5-phosphoribosyl)-imidazole-4-carboxamide <=> N-(5'-Phospho-D-1'-ribulosylformimino)-5-amino-1-(5''-phospho-D-ribosyl)-4-imidazolecarboxamide (R04640, EC 5.3.1.16). Catalysed by phosphoribosylformimino-5-aminoimidazole carboxamide ribotide isomerase: hisA (HDCHBGLK_00030).
5) N-(5'-Phospho-D-1'-ribulosylformimino)-5-amino-1-(5''-phospho-D-ribosyl)-4-imidazolecarboxamide => D-erythro-1-(Imidazol-4-yl)glycerol 3-phosphate. N-(5'-Phospho-D-1'-ribulosylformimino)-5-amino-1-(5''-phospho-D-ribosyl)-4-imidazolecarboxamide + L-Glutamine <=> D-erythro-1-(Imidazol-4-yl)glycerol 3-phosphate + 1-(5'-Phosphoribosyl)-5-amino-4-imidazolecarboxamide + L-Glutamate (R04558, EC 4.3.2.10). Catalysed by imidazole glycerol-phosphate synthase subunit HisF: hisF (HDCHBGLK_02182); imidazole glycerol-phosphate synthase subunit HisH: hisH (HDCHBGLK_02181).
6) D-erythro-1-(Imidazol-4-yl)glycerol 3-phosphate => 3-(Imidazol-4-yl)-2-oxopropyl phosphate. D-erythro-1-(Imidazol-4-yl)glycerol 3-phosphate <=> 3-(Imidazol-4-yl)-2-oxopropyl phosphate + H2O (R03457, EC 4.2.1.19). Catalysed by imidazoleglycerol-phosphate dehydratase: hisB (HDCHBGLK_03069).
7) 3-(Imidazol-4-yl)-2-oxopropyl phosphate => L-Histidinol phosphate. L-Histidinol phosphate + 2-Oxoglutarate <=> 3-(Imidazol-4-yl)-2-oxopropyl phosphate + L-Glutamate (R03243, EC 2.6.1.9). Catalysed by histidinol-phosphate aminotransferase: hisC (HDCHBGLK_02334).
8) L-Histidinol phosphate => L-Histidinol. L-Histidinol phosphate + H2O <=> L-Histidinol + Orthophosphate (R03013, EC 3.1.3.15). Catalysed by histidinol-phosphatase (PHP family): hisK (HDCHBGLK_03162).
9) L-Histidinol => L-Histidinal. L-Histidinol + NAD+ <=> L-Histidinal + NADH + H+ (R03012, EC 1.1.1.23). Catalysed by histidinol dehydrogenase: hisD (HDCHBGLK_03070).
10) L-Histidinal => L-Histidine. L-Histidinal + H2O + NAD+ <=> L-Histidine + NADH + H+ (R01163, EC 1.1.1.23). Catalysed by histidinol dehydrogenase: hisD.

[Glycolysis, core module involving three-carbon compounds (module M00002, complete in this genome)]
1) Glycerone phosphate <=> D-Glyceraldehyde 3-phosphate. D-Glyceraldehyde 3-phosphate <=> Glycerone phosphate (R01015, EC 5.3.1.1). Catalysed by triosephosphate isomerase (TIM): tpiA (HDCHBGLK_03159).
2) D-Glyceraldehyde 3-phosphate <=> 3-Phospho-D-glyceroyl phosphate. D-Glyceraldehyde 3-phosphate + Orthophosphate + NAD+ <=> 3-Phospho-D-glyceroyl phosphate + NADH + H+ (R01061, EC 1.2.1.12). Catalysed by glyceraldehyde 3-phosphate dehydrogenase (phosphorylating): gap (HDCHBGLK_03161), gap1 (HDCHBGLK_03421).
3) 3-Phospho-D-glyceroyl phosphate <=> 3-Phospho-D-glycerate. ATP + 3-Phospho-D-glycerate <=> ADP + 3-Phospho-D-glyceroyl phosphate (R01512, EC 2.7.2.3). Catalysed by phosphoglycerate kinase: pgk (HDCHBGLK_03160).
4) 3-Phospho-D-glycerate <=> 2-Phospho-D-glycerate. 2-Phospho-D-glycerate <=> 3-Phospho-D-glycerate (R01518, EC 5.4.2.12). Catalysed by 2,3-bisphosphoglycerate-independent phosphoglycerate mutase: gpmI (HDCHBGLK_03157); 2,3-bisphosphoglycerate-independent phosphoglycerate mutase: HDCHBGLK_00026.
5) 2-Phospho-D-glycerate <=> Phosphoenolpyruvate. 2-Phospho-D-glycerate <=> Phosphoenolpyruvate + H2O (R00658, EC 4.2.1.11). Catalysed by enolase 1/2/3: eno (HDCHBGLK_02163).
6) Phosphoenolpyruvate => Pyruvate. ATP + Pyruvate <=> ADP + Phosphoenolpyruvate (R00200, EC 2.7.1.40). Catalysed by pyruvate kinase: pyk_1 (HDCHBGLK_01414), pyk_2 (HDCHBGLK_02898).

[Ornithine biosynthesis, glutamate => ornithine (module M00028, complete in this genome)]
1) L-Glutamate => N-Acetyl-L-glutamate. Acetyl-CoA + L-Glutamate <=> CoA + N-Acetyl-L-glutamate (R00259, EC 2.3.1.1). Catalysed by glutamate N-acetyltransferase / amino-acid N-acetyltransferase: argJ (HDCHBGLK_02308); N-acetylglutamate synthase: ypeA (HDCHBGLK_02307).
2) N-Acetyl-L-glutamate => N-Acetyl-L-glutamate 5-phosphate. ATP + N-Acetyl-L-glutamate <=> ADP + N-Acetyl-L-glutamate 5-phosphate (R02649, EC 2.7.2.8). Catalysed by acetylglutamate kinase: argB (HDCHBGLK_02309).
3) N-Acetyl-L-glutamate 5-phosphate => N-Acetyl-L-glutamate 5-semialdehyde. N-Acetyl-L-glutamate 5-semialdehyde + Orthophosphate + NADP+ <=> N-Acetyl-L-glutamate 5-phosphate + NADPH + H+ (R03443, EC 1.2.1.38). Catalysed by N-acetyl-gamma-glutamyl-phosphate reductase: argC (HDCHBGLK_02306).
4) N-Acetyl-L-glutamate 5-semialdehyde => N-Acetylornithine. N-Acetylornithine + 2-Oxoglutarate <=> N-Acetyl-L-glutamate 5-semialdehyde + L-Glutamate (R02283, EC 2.6.1.11). Catalysed by acetylornithine/N-succinyldiaminopimelate aminotransferase: argD (HDCHBGLK_02310).
5) N-Acetylornithine => L-Ornithine. N-Acetylornithine + L-Glutamate <=> L-Ornithine + N-Acetyl-L-glutamate (R02282, EC 2.3.1.35). Catalysed by glutamate N-acetyltransferase / amino-acid N-acetyltransferase: argJ.

[Pentose phosphate pathway, non-oxidative phase, fructose-6P => ribose-5P (module M00007, complete in this genome)]
1) D-Fructose 6-phosphate + D-Glyceraldehyde 3-phosphate <=> D-Erythrose 4-phosphate + D-Xylulose 5-phosphate (R01067, EC 2.2.1.1). Catalysed by transketolase: dxs_1 (HDCHBGLK_00806), tkt_1 (HDCHBGLK_00807), fas2 (HDCHBGLK_00841), dxs_2 (HDCHBGLK_00842), tktA (HDCHBGLK_01315), dxs_3 (HDCHBGLK_01316), tkt_2 (HDCHBGLK_01679).
2) D-Erythrose 4-phosphate + D-Fructose 6-phosphate <=> Sedoheptulose 7-phosphate + D-Glyceraldehyde 3-phosphate. Sedoheptulose 7-phosphate + D-Glyceraldehyde 3-phosphate <=> D-Erythrose 4-phosphate + D-Fructose 6-phosphate (R08575, EC 2.2.1.2). Catalysed by transaldolase: tal (HDCHBGLK_01314).
3) Sedoheptulose 7-phosphate + D-Glyceraldehyde 3-phosphate <=> D-Ribose 5-phosphate + D-Xylulose 5-phosphate (R01641, EC 2.2.1.1). Catalysed by transketolase: dxs_1, tkt_1, fas2, dxs_2, tktA, dxs_3, tkt_2.
4) D-Xylulose 5-phosphate <=> D-Ribulose 5-phosphate. D-Ribulose 5-phosphate <=> D-Xylulose 5-phosphate (R01529, EC 5.1.3.1). Catalysed by ribulose-phosphate 3-epimerase: rpe (HDCHBGLK_01850).
5) D-Ribulose 5-phosphate <=> D-Ribose 5-phosphate. D-Ribose 5-phosphate <=> D-Ribulose 5-phosphate (R01056, EC 5.3.1.6). Catalysed by ribose 5-phosphate isomerase B: rpiB_1 (HDCHBGLK_00708), rpiB_2 (HDCHBGLK_00744), rpiB_3 (HDCHBGLK_00745), rpiB_4 (HDCHBGLK_01732).

[Proline biosynthesis, glutamate => proline (module M00015, complete in this genome)]
1) L-Glutamate => L-Glutamyl 5-phosphate. ATP + L-Glutamate <=> ADP + L-Glutamyl 5-phosphate (R00239, EC 2.7.2.11). Catalysed by glutamate 5-kinase: proB (HDCHBGLK_02304).
2) L-Glutamyl 5-phosphate => L-Glutamate 5-semialdehyde. L-Glutamate 5-semialdehyde + Orthophosphate + NADP+ <=> L-Glutamyl 5-phosphate + NADPH + H+ (R03313, EC 1.2.1.41). Catalysed by glutamate-5-semialdehyde dehydrogenase: proA (HDCHBGLK_02305).
3) L-Glutamate 5-semialdehyde => (S)-1-Pyrroline-5-carboxylate. L-Glutamate 5-semialdehyde <=> (S)-1-Pyrroline-5-carboxylate + H2O (R03314). Non-enzymatic.
4) (S)-1-Pyrroline-5-carboxylate => L-Proline. L-Proline + NADP+ <=> (S)-1-Pyrroline-5-carboxylate + NADPH + H+ (R01251, EC 1.5.1.2). Catalysed by pyrroline-5-carboxylate reductase: proC_1 (HDCHBGLK_00214), proC_2 (HDCHBGLK_00964).

[Arginine biosynthesis, ornithine => arginine (module M00844, complete in this genome)]
1) Carbamoyl phosphate + L-Ornithine => L-Citrulline. Carbamoyl phosphate + L-Ornithine <=> Orthophosphate + L-Citrulline (R01398, EC 2.1.3.3). Catalysed by ornithine carbamoyltransferase: argF_1 (HDCHBGLK_00892).
2) L-Citrulline + L-Aspartate => N-(L-Arginino)succinate. ATP + L-Citrulline + L-Aspartate <=> AMP + Diphosphate + N-(L-Arginino)succinate (R01954, EC 6.3.4.5). Catalysed by argininosuccinate synthase: argG (HDCHBGLK_02300).
3) N-(L-Arginino)succinate => L-Arginine + Fumarate. N-(L-Arginino)succinate <=> Fumarate + L-Arginine (R01086, EC 4.3.2.1). Catalysed by argininosuccinate lyase: argH (HDCHBGLK_03226).

[Cysteine biosynthesis, serine => cysteine (module M00021, complete in this genome)]
1) L-Serine => O-Acetyl-L-serine. L-Serine + Acetyl-CoA <=> O-Acetyl-L-serine + CoA (R00586, EC 2.3.1.30). Catalysed by serine O-acetyltransferase: cysE (HDCHBGLK_03334).
2) O-Acetyl-L-serine + Hydrogen sulfide => L-Cysteine. O-Acetyl-L-serine + Hydrogen sulfide <=> L-Cysteine + Acetate (R00897, EC 2.5.1.47). Catalysed by cysteine synthase: cysK (HDCHBGLK_00171), cysK1 (HDCHBGLK_02429).

[Methionine biosynthesis, aspartate => homoserine => methionine (module M00017, partly present)]
1) L-Aspartate => 4-Phospho-L-aspartate. Reaction R00480 (lysC_1, yclM, lysC_2), as in step 1 of module M00527.
2) 4-Phospho-L-aspartate => L-Aspartate 4-semialdehyde. Reaction R02291 (asd), as in step 2 of module M00527.
3) L-Aspartate 4-semialdehyde => L-Homoserine. L-Homoserine + NAD+ <=> L-Aspartate 4-semialdehyde + NADH + H+ (R01773, EC 1.1.1.3). Catalysed by homoserine dehydrogenase: hom_1 (HDCHBGLK_00027), hom_2 (HDCHBGLK_03404). Alternatively: L-Homoserine + NADP+ <=> L-Aspartate 4-semialdehyde + NADPH + H+ (R01775, EC 1.1.1.3). Catalysed by homoserine dehydrogenase: hom_1, hom_2.
4) L-Homoserine => O-Succinyl-L-homoserine. Succinyl-CoA + L-Homoserine <=> CoA + O-Succinyl-L-homoserine (R01777, EC 2.3.1.46). Catalysed by homoserine O-succinyltransferase/O-acetyltransferase: metA (HDCHBGLK_03308).
5) O-Succinyl-L-homoserine => L-Cystathionine. Reaction R03260. No gene is listed for this step.
6) From the product of step 3: L-Homoserine => O-Phospho-L-homoserine. Reaction R01771. No gene is listed for this step.
7) O-Phospho-L-homoserine => L-Cystathionine. Reaction R13363. No gene is listed for this step.
8) L-Cystathionine => L-Homocysteine. L-Cystathionine + H2O <=> L-Homocysteine + Ammonia + Pyruvate (R01286, EC 4.4.1.13). Catalysed by cysteine-S-conjugate beta-lyase: patB (HDCHBGLK_00945).
9) L-Homocysteine => L-Methionine. 5-Methyltetrahydrofolate + L-Homocysteine <=> Tetrahydrofolate + L-Methionine (R00946, EC 2.1.1.13). Catalysed by 5-methyltetrahydrofolate--homocysteine methyltransferase: metH_3 (HDCHBGLK_03097).

[Shikimate pathway, phosphoenolpyruvate + erythrose-4P => chorismate (module M00022, partly present)]
1) Phosphoenolpyruvate + D-Erythrose 4-phosphate => 2-Dehydro-3-deoxy-D-arabino-heptonate 7-phosphate. Phosphoenolpyruvate + D-Erythrose 4-phosphate + H2O <=> 2-Dehydro-3-deoxy-D-arabino-heptonate 7-phosphate + Orthophosphate (R01826, EC 2.5.1.54). Catalysed by 3-deoxy-7-phosphoheptulonate synthase: aroF (HDCHBGLK_00928).
2) 2-Dehydro-3-deoxy-D-arabino-heptonate 7-phosphate => 3-Dehydroquinate. 2-Dehydro-3-deoxy-D-arabino-heptonate 7-phosphate <=> 3-Dehydroquinate + Orthophosphate (R03083, EC 4.2.3.4). Catalysed by 3-dehydroquinate synthase: aroB (HDCHBGLK_00929).
3) 3-Dehydroquinate => 3-Dehydroshikimate. 3-Dehydroquinate <=> 3-Dehydroshikimate + H2O (R03084, EC 4.2.1.10). Catalysed by 3-dehydroquinate dehydratase I: aroD (HDCHBGLK_02863).
4) 3-Dehydroshikimate => Shikimate. Reaction R02413. No gene is listed for this step.
5) Shikimate => Shikimate 3-phosphate. ATP + Shikimate <=> ADP + Shikimate 3-phosphate (R02412, EC 2.7.1.71). Catalysed by shikimate kinase: aroL (HDCHBGLK_00903), aroK (HDCHBGLK_03549).
6) Shikimate 3-phosphate => 5-O-(1-Carboxyvinyl)-3-phosphoshikimate. Phosphoenolpyruvate + Shikimate 3-phosphate <=> Orthophosphate + 5-O-(1-Carboxyvinyl)-3-phosphoshikimate (R03460, EC 2.5.1.19). Catalysed by 3-phosphoshikimate 1-carboxyvinyltransferase: aroA1 (HDCHBGLK_00078).
7) 5-O-(1-Carboxyvinyl)-3-phosphoshikimate => Chorismate. 5-O-(1-Carboxyvinyl)-3-phosphoshikimate <=> Chorismate + Orthophosphate (R01714, EC 4.2.3.5). Catalysed by chorismate synthase: aroC (HDCHBGLK_02817).

[Tyrosine biosynthesis, chorismate => HPP => tyrosine (module M00025, partly present)]
1) Chorismate <=> Prephenate (R01715, EC 5.4.99.5). Catalysed by chorismate mutase / prephenate dehydratase: pheA (HDCHBGLK_02874).
2) Prephenate => 3-(4-Hydroxyphenyl)pyruvate. Prephenate + NAD+ <=> 3-(4-Hydroxyphenyl)pyruvate + CO2 + NADH + H+ (R01728, EC 1.3.1.12). Catalysed by prephenate dehydrogenase: tyrA (HDCHBGLK_00077).
3) 3-(4-Hydroxyphenyl)pyruvate => L-Tyrosine. L-Tyrosine + 2-Oxoglutarate <=> 3-(4-Hydroxyphenyl)pyruvate + L-Glutamate (R00734, EC 2.6.1.1, 2.6.1.9). Catalysed by aspartate aminotransferase: HDCHBGLK_03170; histidinol-phosphate aminotransferase: hisC; aspartate aminotransferase: aspC (HDCHBGLK_02333).

[Formaldehyde assimilation, ribulose monophosphate pathway (module M00345, partly present)]
1) D-Ribulose 5-phosphate + Formaldehyde <=> D-arabino-Hex-3-ulose 6-phosphate. Reaction R05338. No gene is listed for this step.
2) D-arabino-Hex-3-ulose 6-phosphate <=> D-Fructose 6-phosphate (R05339, EC 5.3.1.27). Catalysed by 6-phospho-3-hexuloisomerase: rmpB (HDCHBGLK_01277).
3) D-Fructose 6-phosphate <=> D-Fructose 1,6-bisphosphate. ATP + D-Fructose 6-phosphate <=> ADP + D-Fructose 1,6-bisphosphate (R00756, EC 2.7.1.11). Catalysed by 6-phosphofructokinase 1: pfkA (HDCHBGLK_01449); ATP-dependent phosphofructokinase / diphosphate-dependent phosphofructokinase: pfp_1 (HDCHBGLK_00359), pfp_2 (HDCHBGLK_00366), pfp_3 (HDCHBGLK_01308).
4) D-Fructose 1,6-bisphosphate <=> D-Glyceraldehyde 3-phosphate. D-Fructose 1,6-bisphosphate <=> Glycerone phosphate + D-Glyceraldehyde 3-phosphate (R01068, EC 4.1.2.13). Catalysed by fructose-bisphosphate aldolase, class I: fda_2 (HDCHBGLK_01903); fructose-bisphosphate aldolase, class II: fba_1 (HDCHBGLK_00647), fbaA (HDCHBGLK_00652), fba_2 (HDCHBGLK_00654), gatY (HDCHBGLK_01957).

[Isoleucine biosynthesis, pyruvate => 2-oxobutanoate (module M00535, partly present)]
1) Pyruvate => (R)-2-Methylmalate. Reaction R07399. No gene is listed for this step.
2) (R)-2-Methylmalate => 2-Methylmaleate. (R)-2-Methylmalate <=> 2-Methylmaleate + H2O (R03896, EC 4.2.1.35). Catalysed by 3-isopropylmalate/(R)-2-methylmalate dehydratase large subunit: dmdA_1 (HDCHBGLK_00152); 3-isopropylmalate/(R)-2-methylmalate dehydratase small subunit: dmdB (HDCHBGLK_00151).
3) 2-Methylmaleate => D-erythro-3-Methylmalate. 2-Methylmaleate + H2O <=> D-erythro-3-Methylmalate (R03898, EC 4.2.1.35). Catalysed by 3-isopropylmalate/(R)-2-methylmalate dehydratase large subunit: dmdA_1; 3-isopropylmalate/(R)-2-methylmalate dehydratase small subunit: dmdB.
4) D-erythro-3-Methylmalate => 2-Oxobutanoate. 2-Oxobutanoate + CO2 + NADH + H+ <=> D-erythro-3-Methylmalate + NAD+ (R00994, EC 1.1.1.85). Catalysed by 3-isopropylmalate dehydrogenase: leuB (HDCHBGLK_02847).

[Cysteine biosynthesis, methionine => cysteine (module M00609, partly present)]
1) L-Methionine => S-Adenosyl-L-methionine. Orthophosphate + Diphosphate + S-Adenosyl-L-methionine <=> ATP + L-Methionine + H2O (R00177, EC 2.5.1.6). Catalysed by S-adenosylmethionine synthetase: metK (HDCHBGLK_00900).
2) S-Adenosyl-L-methionine => S-Adenosyl-L-homocysteine. Reaction R10404. No gene is listed for this step.
3) S-Adenosyl-L-homocysteine => S-Ribosyl-L-homocysteine. S-Adenosyl-L-homocysteine + H2O <=> S-Ribosyl-L-homocysteine + Adenine (R00194, EC 3.2.2.9). Catalysed by adenosylhomocysteine nucleosidase: mtnN (HDCHBGLK_01013).
4) S-Ribosyl-L-homocysteine => L-Homocysteine. S-Ribosyl-L-homocysteine <=> (S)-4,5-Dihydroxypentane-2,3-dione + L-Homocysteine (R01291, EC 4.4.1.21). Catalysed by S-ribosylhomocysteine lyase: luxS (HDCHBGLK_03274).
5) L-Homocysteine => L-Cystathionine. Reaction R10305. No gene is listed for this step.
6) L-Cystathionine => L-Cysteine. Reaction R01001. No gene is listed for this step.

[Serine biosynthesis, glycerate-3P => serine (module M00020, partly present)]
1) 3-Phospho-D-glycerate <=> 3-Phosphonooxypyruvate. 3-Phospho-D-glycerate + NAD+ <=> 3-Phosphonooxypyruvate + NADH + H+ (R01513, EC 1.1.1.95). Catalysed by D-3-phosphoglycerate dehydrogenase / 2-oxoglutarate reductase: yoaD_1 (HDCHBGLK_00750), yoaD_2 (HDCHBGLK_00752), yoaD_3 (HDCHBGLK_02238), serA (HDCHBGLK_02851).
2) 3-Phosphonooxypyruvate <=> O-Phospho-L-serine. O-Phospho-L-serine + 2-Oxoglutarate <=> 3-Phosphonooxypyruvate + L-Glutamate (R04173, EC 2.6.1.52). Catalysed by phosphoserine aminotransferase: serC (HDCHBGLK_02850).
3) O-Phospho-L-serine => L-Serine. Reaction R00582. No gene is listed for this step.

[Citrate cycle, first carbon oxidation, oxaloacetate => 2-oxoglutarate (module M00010, partly present)]
1) Oxaloacetate + Acetyl-CoA => Citrate. Citrate + CoA <=> Acetyl-CoA + H2O + Oxaloacetate (R00351, EC 2.3.3.3, 2.3.3.5). Catalysed by 2-methylcitrate synthase: prpC2 (HDCHBGLK_01256); citrate (Re)-synthase: HDCHBGLK_02924.
2) Citrate => Isocitrate. Reaction R01325 then R01900 or R01324. No gene is listed for this step.
3) Isocitrate => 2-Oxoglutarate. Isocitrate + NADP+ <=> Oxalosuccinate + NADPH + H+ (R01899, EC 1.1.1.42). Catalysed by isocitrate dehydrogenase: icd (HDCHBGLK_02926). Then: Oxalosuccinate <=> 2-Oxoglutarate + CO2 (R00268, EC 1.1.1.42). Catalysed by isocitrate dehydrogenase: icd. Alternatively: Isocitrate + NADP+ <=> 2-Oxoglutarate + CO2 + NADPH + H+ (R00267, EC 1.1.1.42). Catalysed by isocitrate dehydrogenase: icd.

[Further reactions]
  N-Succinyl-2-L-amino-6-oxoheptanedioate => N-Succinyl-LL-2,6-diaminoheptanedioate. N-Succinyl-LL-2,6-diaminoheptanedioate + 2-Oxoglutarate <=> N-Succinyl-2-L-amino-6-oxoheptanedioate + L-Glutamate (R04475, EC 2.6.1.17). Catalysed by acetylornithine/N-succinyldiaminopimelate aminotransferase: argD.
  L-2-Amino-6-oxoheptanedioate => meso-2,6-Diaminoheptanedioate. meso-2,6-Diaminoheptanedioate + NADP+ + H2O <=> L-2-Amino-6-oxoheptanedioate + Ammonia + NADPH + H+ (R02755, EC 1.4.1.16). Catalysed by diaminopimelate dehydrogenase: ddh (HDCHBGLK_01253).
  L-Threonine => 2-Oxobutanoate. L-Threonine <=> 2-Oxobutanoate + Ammonia (R00996, EC 4.3.1.19). Catalysed by threonine dehydratase: tdcB (HDCHBGLK_02920).
  O-Phospho-L-homoserine => L-Threonine. O-Phospho-L-homoserine + H2O <=> L-Threonine + Orthophosphate (R01466, EC 4.2.3.1). Catalysed by threonine synthase: thrC (HDCHBGLK_00149).
  Prephenate => Phenylpyruvate. Prephenate <=> Phenylpyruvate + H2O + CO2 (R01373, EC 4.2.1.51). Catalysed by chorismate mutase / prephenate dehydratase: pheA.
  Phenylpyruvate => L-Phenylalanine. L-Phenylalanine + 2-Oxoglutarate <=> Phenylpyruvate + L-Glutamate (R00694, EC 2.6.1.1, 2.6.1.9). Catalysed by aspartate aminotransferase: HDCHBGLK_03170; histidinol-phosphate aminotransferase: hisC; aspartate aminotransferase: aspC.
  L-Arogenate => L-Phenylalanine. L-Arogenate <=> L-Phenylalanine + H2O + CO2 (R00691, EC 4.2.1.51). Catalysed by chorismate mutase / prephenate dehydratase: pheA.
  D-Ribose 5-phosphate => 5-Phospho-alpha-D-ribose 1-diphosphate. ATP + D-Ribose 5-phosphate <=> AMP + 5-Phospho-alpha-D-ribose 1-diphosphate (R01049, EC 2.7.6.1). Catalysed by ribose-phosphate pyrophosphokinase: prs_1 (HDCHBGLK_01282), prs_2 (HDCHBGLK_02853).
  3-Methyl-2-oxobutanoic acid => alpha-Isopropylmalate. alpha-Isopropylmalate + CoA <=> Acetyl-CoA + 3-Methyl-2-oxobutanoic acid + H2O (R01213, EC 2.3.3.13). Catalysed by 2-isopropylmalate synthase: leuA (HDCHBGLK_03218).
  alpha-Isopropylmalate => (2R,3S)-3-Isopropylmalate. (2R,3S)-3-Isopropylmalate <=> alpha-Isopropylmalate (R10170, EC 4.2.1.33). Catalysed by 3-isopropylmalate/(R)-2-methylmalate dehydratase large subunit: dmdA_1; 3-isopropylmalate/(R)-2-methylmalate dehydratase small subunit: dmdB.
  (2R,3S)-3-Isopropylmalate => 4-Methyl-2-oxopentanoate. (2R,3S)-3-Isopropylmalate + NAD+ <=> 4-Methyl-2-oxopentanoate + CO2 + NADH + H+ (R10052, EC 1.1.1.85). Catalysed by 3-isopropylmalate dehydrogenase: leuB.
  L-Aspartate <=> Oxaloacetate. L-Aspartate + 2-Oxoglutarate <=> Oxaloacetate + L-Glutamate (R00355, EC 2.6.1.1). Catalysed by aspartate aminotransferase: HDCHBGLK_03170; aspartate aminotransferase: aspC.
  L-Glutamate => L-Glutamine. ATP + L-Glutamate + Ammonia <=> ADP + Orthophosphate + L-Glutamine (R00253, EC 6.3.1.2). Catalysed by glutamine synthetase: glnA_1 (HDCHBGLK_00646), glnA_2 (HDCHBGLK_01655).
  L-Glutamine => L-Glutamate. 2 L-Glutamate + NADP+ <=> L-Glutamine + 2-Oxoglutarate + NADPH + H+ (R00114, EC 1.4.1.13). Catalysed by glutamate synthase (NADPH) large chain: gltB_1 (HDCHBGLK_02714); glutamate synthase (NADPH) small chain: gltB_2 (HDCHBGLK_02715), gltD_2 (HDCHBGLK_02945).
  L-Threonine <=> Glycine. L-Threonine <=> Glycine + Acetaldehyde (R00751, EC 4.1.2.48). Catalysed by threonine aldolase: ltaE (HDCHBGLK_00455).
  Glycine <=> L-Serine. 5,10-Methylenetetrahydrofolate + Glycine + H2O <=> Tetrahydrofolate + L-Serine (R00945, EC 2.1.2.1). Catalysed by glycine hydroxymethyltransferase: glyA (HDCHBGLK_03534).
  L-Serine => Pyruvate. L-Serine <=> Pyruvate + Ammonia (R00220, EC 4.3.1.17, 4.3.1.19). Catalysed by L-serine dehydratase: sdhA (HDCHBGLK_00625), sdhB (HDCHBGLK_00626); threonine dehydratase: tdcB.
  D-Fructose 6-phosphate <=> D-Fructose 1,6-bisphosphate. ADP + D-Fructose 6-phosphate <=> AMP + D-Fructose 1,6-bisphosphate (R05805, EC 2.7.1.146). Catalysed by ADP-dependent phosphofructokinase/glucokinase: HDCHBGLK_00653.
  (S)-1-Pyrroline-5-carboxylate => L-Proline. L-Proline + NAD+ <=> (S)-1-Pyrroline-5-carboxylate + NADH + H+ (R01248, EC 1.5.1.2). Catalysed by pyrroline-5-carboxylate reductase: proC_1, proC_2.
  O-Phospho-L-serine => L-Cysteine. O-Phospho-L-serine + Hydrogen sulfide <=> L-Cysteine + Orthophosphate (R07274, EC 2.5.1.47). Catalysed by cysteine synthase: cysK, cysK1.
  L-Histidinol => L-Histidine. L-Histidinol + 2 NAD+ + H2O <=> L-Histidine + 2 NADH + 2 H+ (R01158, EC 1.1.1.23). Catalysed by histidinol dehydrogenase: hisD.
  L-Leucine <=> 4-Methyl-2-oxopentanoate. L-Leucine + 2-Oxoglutarate <=> 4-Methyl-2-oxopentanoate + L-Glutamate (R01090, EC 2.6.1.42). Catalysed by branched-chain amino acid aminotransferase: ilvE.

[Modules complete in this genome]
  Lysine biosynthesis, DAP dehydrogenase pathway, aspartate => lysine (M00526)
  Lysine biosynthesis, DAP aminotransferase pathway, aspartate => lysine (M00527)
  Valine/isoleucine biosynthesis, pyruvate => valine / 2-oxobutanoate => isoleucine (M00019)
  Cysteine biosynthesis, serine => cysteine (M00021)
  Histidine biosynthesis, PRPP => histidine (M00026)
  Ornithine biosynthesis, glutamate => ornithine (M00028)
  Glycolysis, core module involving three-carbon compounds (M00002)
  PRPP biosynthesis, ribose-5P => PRPP (M00005)
  Pentose phosphate pathway, non-oxidative phase, fructose-6P => ribose-5P (M00007)
  Proline biosynthesis, glutamate => proline (M00015)
  Isoleucine biosynthesis, threonine => 2-oxobutanoate => isoleucine (M00570)
  Leucine biosynthesis, 2-oxoisovalerate => 2-oxoisocaproate (M00432)
  Arginine biosynthesis, ornithine => arginine (M00844)
